Alternate Carbon Metabolism in Tsukamurella paurometabola DSM 20162
Subsystem of KBase model GCF_000092225.1, a genome-scale metabolic model of Tsukamurella paurometabola DSM 20162. It holds 4 reactions and 2 genes.
The model file names no subsystems; reactions are grouped by the subsystem or pathway that their identifiers have in BiGG, VMH, KEGG or MetaCyc, so a group may be only a fragment of its pathway.

1. Lactose galactohydrolase (rxn00816_c0), EC 3.2.1.108, 3.2.1.23
   H2O + LACT ⇌ D-Glucose + Galactose  (cytosol)
   Genes: TPAU_RS04980

2. Glycolate oxidase (rxn08655_c0)
   Glycolate + Ubiquinone-8 ⇌ Glyoxalate + Ubiquinol-8  (cytosol)
   Genes: TPAU_RS00895

3. Glycolate oxidase (rxn08656_c0)
   Glycolate + Menaquinone 8 → Glyoxalate + Menaquinol 8  (cytosol)
   Genes: TPAU_RS00895

4. Glycolate oxidase (rxn08657_c0)
   Glycolate + 2-Demethylmenaquinone 8 → Glyoxalate + 2-Demethylmenaquinol 8  (cytosol)
   Genes: TPAU_RS00895